One subsystem of AGORA2 Streptococcus mutans 14D, a genome-scale metabolic model of Streptococcus mutans 14D, version 2.01: 8 reactions and 7 genes.

- Acetyl-CoA + L-glutamate → N-acetyl-L-glutamate(2-) + CoA + H+ in the cytosol. N-acetylglutamate synthase (EC 2.3.1.1), encoded by 857113.3.559_19_1.peg or 857113.3.559_19_1.peg.
- N(2)-acetyl-L-ornithine + H2O ⇌ Acetate + Ornithine in the cytosol. Acetylornithine deacetylase, reversible (EC 3.5.1.14, 3.5.1.16), encoded by 857113.3.561_8.peg.
- L-arginine + Glycine ⇌ guanidinoacetic acid + Ornithine in the cytosol. Glycine Amidinotransferase, Cytosolic (EC 2.1.4.1), encoded by SMU92_RS03705.
- Carbamoyl phosphate + Ornithine ⇌ L-citrulline + H+ + phosphate in the cytosol. ornithine carbamoyltransferase (EC 2.1.3.3), encoded by 857113.3.385_21.peg.
- H+ + Ornithine → CO2 + Putrescine in the cytosol. Ornithine Decarboxylase (EC 4.1.1.17), encoded by WP_002262554.1 or SMU92_RS08535.
- S-Adenosylmethioninamine + Putrescine → 5-Methylthioadenosine + H+ + Spermidine in the cytosol. Spermidine Synthase (EC 2.5.1.16), no gene assigned.
- 2-acetamido-5-oxopentanoate + NADP+ + phosphate ⇌ N-acetyl-L-gamma-glutamyl phosphate(3-) + H+ + NADPH in the cytosol. N-acetyl-g-glutamyl-phosphate reductase (EC 1.2.1.38), encoded by 857113.3.560_5.peg.
- L-Glutamate 5-semialdehyde → 1-Pyrroline-5-carboxylate + H2O + H+ in the cytosol. L-Glutamate 5-Semialdehyde Dehydratase (Spontaneous), no gene assigned.

Genes: 857113.3.559_19_1.peg, 857113.3.561_8.peg, 857113.3.560_5.peg, SMU92_RS03705, 857113.3.385_21.peg, WP_002262554.1, SMU92_RS08535

Subsystem: Urea cycle